AGORA2 Staphylococcus aureus M0367: Unassigned
Organism: Staphylococcus aureus M0367
5 reactions and 4 genes.

reaction | equation | compartment | EC | gene rule | PMID
r0318i: Propanoate:CoA ligase (AMP-forming) irreversible | ATP + H+ + Propionate -> Propinol adenylate + Diphosphate | cytosol | - | UI1_RS16905 | -
r0220: Propinol Adenylate:Coa Ligase (AMP-Forming) Ec:6.2.1.17 Ec:6.2.1.1 | Propinol adenylate + CoA <-> AMP + H+ + Propanoyl-CoA | cytosol | 6.2.1.17 | UI1_RS16905 | -
r0339: ATP:(R)-Glycerate 3-Phosphotransferase Ec:2.7.1.31 | ATP + D-glycerate -> 3-Phospho-D-glycerate + ADP + H+ | cytosol | 2.7.1.31 | UI1_RS11800 or UI1_RS06915 | -
r0422: Isocitrate:NADP+ Oxidoreductase (Decarboxylating) Ec:1.1.1.42 | Isocitrate + NADP+ <-> oxalatosuccinate(3-) + H+ + NADPH | cytosol | 1.1.1.42 | UI1_RS16715 | -
r0082: Oxalosuccinate:NADP+ Oxidoreductase (Decarboxylating) Ec:1.1.1.42 | oxalatosuccinate(3-) + H+ -> 2-Oxoglutarate + CO2 | cytosol | 1.1.1.42 | UI1_RS16715 | -

Genes: UI1_RS16715, UI1_RS16905, UI1_RS11800, UI1_RS06915